Glycolysis/gluconeogenesis in Homo sapiens
Subsystem of Naive_SpecificModel_matlab (HelikarLab/COMO), a genome-scale metabolic model of Homo sapiens. It holds 20 reactions and 50 genes.

1. Aldehyde dehydrogenase (acetaldehyde, NAD) (ALDD2x), EC 1.2.1.3
   Acetaldehyde + H2O + NAD+ => Acetate + 2 H+ + NADH  (cytoplasm)
   Genes: ALDH3A1 or ALDH7A1 or ALDH1A2 or ALDH3A2 or ALDH3B2 or ALDH3B1 or ALDH1A1 or ALDH9A1 or ALDH1A3 or ALDH1B1
   Note: Only acetaldehyde considered for now. See also 1.2.1.4. Wide specificity, including oxidation of D-glucuronolactone to D-glucarate. Formerly EC 1.1.1.70; r0176

2. Acetyl-CoA synthetase (ACS), EC 6.2.1.1
   Acetate + ATP + CoA => Acetyl Coenzyme A + AMP + Diphosphate  (cytoplasm)
   Genes: AACS or ACSS2

3. Aldehyde dehydrogenase (acetaldehyde, NADP) (ALDD2y), EC 1.2.1.4
   Acetaldehyde + H2O + NADP+ => Acetate + 2 H+ + NADPH  (cytoplasm)
   Genes: ALDH9A1 or ALDH3B1 or ALDH3A1 or ALDH1A2 or ALDH3B2 or ALDH3A2 or ALDH1B1
   Note: See also ALDH1 (1.2.1.3); r0177

4. Enolase (ENO), EC 4.2.1.11
   2-Phospho-D-Glycerate <=> H2O + Phosphoenolpyruvate  (cytoplasm)
   Genes: ENO1 or ENO3 or ENO2

5. Fructose-bisphosphate aldolase (FBA), EC 4.1.2.13
   D-Fructose 1,6-Bisphosphate <=> Dihydroxyacetone Phosphate + Glyceraldehyde 3-Phosphate  (cytoplasm)
   Genes: ALDOA or ALDOC or ALDOB
   Note: 6765112 - fluorescence of presence in human brain

6. Triose-phosphate isomerase (TPI), EC 5.3.1.1
   Dihydroxyacetone Phosphate <=> Glyceraldehyde 3-Phosphate  (cytoplasm)
   Genes: TPI1 or TPI1P2
   Note: SMP. 18840520 - expression data; 18456264 - protein purification; 2579079 - genetic, homology; 999837 - biochemical

7. Glyceraldehyde-3-phosphate dehydrogenase (GAPD), EC 1.2.1.12
   Glyceraldehyde 3-Phosphate + NAD+ + Orthophosphate <=> 3-Phospho-D-Glyceroyl Phosphate + H+ + NADH  (cytoplasm)
   Genes: GAPDH or GAPDHS
   Note: SMP. Same reaction as GAPDH, but localied to spermatids.  NOTE:  I think "glyceroyl" in this and many other reactions should be "glycerol".  There are "glyceroyl" compounds, but I don't think that is what is intended here.

8. Diphosphoglyceromutase (DPGM), EC 5.4.2.1
   3-Phospho-D-Glyceroyl Phosphate <=> 2,3-Bisphosphonato-D-Glycerate + H+  (cytoplasm)
   Genes: BPGM or PGAM1 or PGAM2

9. Diphosphoglycerate phosphatase (DPGase), EC 5.4.2.4
   2,3-Bisphosphonato-D-Glycerate + H2O => 3-Phospho-D-Glycerate + Orthophosphate  (cytoplasm)
   Genes: BPGM or PGAM1 or PGAM2
   Note: added EC num; also EC 5.4.2.4 -- NCD

10. Phosphoglycerate kinase (PGK), EC 2.7.2.3
   3-Phospho-D-Glycerate + ATP <=> 3-Phospho-D-Glyceroyl Phosphate + ADP  (cytoplasm)
   Genes: PGK1 or MIA3 or PGK2

11. Phosphoglycerate mutase (PGM), EC 5.4.2.1
   2-Phospho-D-Glycerate <=> 3-Phospho-D-Glycerate  (cytoplasm)
   Genes: BPGM or PGAM1 or PGAM2

12. Fructose-bisphosphatase (FBP), EC 3.1.3.11
   D-Fructose 1,6-Bisphosphate + H2O => D-Fructose 6-Phosphate + Orthophosphate  (cytoplasm)
   Genes: FBP1 or FBP2

13. Hexokinase (D-glucose:ATP) (HEX1), EC 2.7.1.1, 2.7.1.2
   ATP + D-Glucose => ADP + D-Glucose 6-Phosphate + H+  (cytoplasm)
   Genes: HK1 or HKDC1 or GCK or HK2 or HK3

14. Phosphoglucomutase (PGMT), EC 5.4.2.2
   D-Glucose 1-Phosphate <=> D-Glucose 6-Phosphate  (cytoplasm)
   Genes: PGM1 or PGM2

15. L-lactate dehydrogenase (LDH_L), EC 1.1.1.27
   (S)-Lactate + NAD+ <=> H+ + NADH + Pyruvate  (cytoplasm)
   Genes: ((LDHB) and (LDHA)) or LDHAL6A or LDHC or LDHA or UEVLD or LDHB or LDHAL6B
   Note: Also see LDL_D

16. Pyruvate dehydrogenase (PDHm), EC 1.2.1, 1.2.1.51, 1.2.4.1
   CoA + NAD+ + Pyruvate => Acetyl Coenzyme A + CO2 + NADH  (mitochondrion)
   Genes: ((DLD) and (PDHX)) and ((PDHA2) and (PDHB)) and ((DLAT)) or ((DLD) and (PDHX)) and ((PDHA1) and (PDHB)) and ((DLAT))
   Note: 12372595 - expression; 16436377 - biochemical, tissue-specific

17. (S)-Lactate:NAD+ oxidoreductase Glycolysis / Gluconeogenesis / Pyruvate metabolism EC:1.1.1.27 (r0173)
   (S)-Lactate + NAD+ <=> H+ + NADH + Pyruvate  (peroxisome)
   Genes: LDHB or LDHA or LDHC

18. Sn-Glycerol-3-phosphate:NAD+ 2-oxidoreductase Glycerophospholipid metabolism EC:1.1.1.8 (r0202)
   Glycerol 3-Phosphate + NAD+ <=> Dihydroxyacetone Phosphate + H+ + NADH  (peroxisome)
   Genes: GPD1

19. Glycolysis / Glyconeogenesis EC:2.7.1.1 (r0354)
   D-Glucose + Iinosine-5'-Triphosphate => D-Glucose 6-Phosphate + H+ + Inosine-5'-Diphosphate  (cytoplasm)
   Genes: GCK or HK1 or HK2 or HK3

20. Glycolysis / Glyconeogenesis EC:2.7.1.1 (r0355)
   Deoxyadenosine Triphosphate + D-Glucose => Deoxyadenosine Diphosphate + D-Glucose 6-Phosphate + H+  (cytoplasm)
   Genes: GCK or HK1 or HK2 or HK3